fatty acid biosynthesis initiation I in an organism or community that the file does not name
Subsystem of C_comes_ATCC27758 (cumbof/muODE), a genome-scale metabolic model of an organism or community that the file does not name. It holds 13 reactions and 7 genes.

- Acetyl-CoA + carboxybiotin -> Malonyl-CoA + BIOT in the cytosol. Acetyl-CoA carbon-dioxide ligase (EC 2.1.3.15), encoded by NZ_DS499546_1_48 and NZ_DS499546_1_49.
- Malonyl-CoA + ACP -> CoA + Malonyl-acyl-carrierprotein- in the cytosol. Malonyl-CoA:[acyl-carrier-protein] S-malonyltransferase (EC 2.3.1.85, 2.3.1.86), encoded by NZ_DS499514_1_3 or NZ_DS499546_1_40. KEGG R01626; MetaNetX MNXR101421.
- H+ + Octanoyl-ACP + Malonyl-acyl-carrierprotein- -> CO2 + 3-oxodecanoyl-acp + ACP in the cytosol. Octanoyl-[acyl-carrier protein]:malonyl-[acyl-carrier-protein] C-acyltransferase (decarboxylating) (EC 2.3.1.179, 2.3.1.41), encoded by NZ_DS499514_1_3 or NZ_DS499546_1_41 or NZ_DS499546_1_44. KEGG R04960; MetaNetX MNXR109251.
- Acetyl-CoA + ACP <-> CoA + Acetyl-ACP in the cytosol. acetyl-CoA:[acyl-carrier-protein] S-acetyltransferase (EC 2.3.1.180), encoded by NZ_DS499514_1_3 or NZ_DS499546_1_41. KEGG R01624; MetaNetX MNXR95376.
- H+ + Malonyl-acyl-carrierprotein- + Acetyl-ACP -> CO2 + Acetoacetyl-ACP + ACP in the cytosol. Acyl-[acyl-carrier-protein]:malonyl-[acyl-carrier-protein] C-acyltransferase (decarboxylating) (EC 2.3.1.179, 2.3.1.41), encoded by NZ_DS499514_1_3 or NZ_DS499546_1_41 or NZ_DS499546_1_44. KEGG R04355; MetaNetX MNXR100912.
- H+ + Myristoyl-ACP + Malonyl-acyl-carrierprotein- -> CO2 + 3-oxohexadecanoyl-acp + ACP in the cytosol. Tetradecanoyl-[acyl-carrier protein]:malonyl-[acyl-carrier-protein] C-acyltransferase (decarboxylating) (EC 2.3.1.179, 2.3.1.41), encoded by NZ_DS499514_1_3 or NZ_DS499546_1_41 or NZ_DS499546_1_44. KEGG R04968; MetaNetX MNXR109257.
- H+ + Dodecanoyl-ACP + Malonyl-acyl-carrierprotein- -> CO2 + 3-oxotetradecanoyl-acp + ACP in the cytosol. dodecanoyl-[acyl-carrier-protein]:malonyl-[acyl-carrier-protein] C-acyltransferase (decarboxylating) (EC 2.3.1.179, 2.3.1.41), encoded by NZ_DS499514_1_3 or NZ_DS499546_1_41 or NZ_DS499546_1_44. KEGG R04726; MetaNetX MNXR109082.
- H+ + Butyryl-ACP + Malonyl-acyl-carrierprotein- -> CO2 + 3-Oxohexanoyl-[acp] + ACP in the cytosol. butyryl-[acyl-carrier protein]:malonyl-[acyl-carrier-protein] C-acyltransferase (decarboxylating) (EC 2.3.1.179, 2.3.1.41), encoded by NZ_DS499514_1_3 or NZ_DS499546_1_41 or NZ_DS499546_1_44. KEGG R04952; MetaNetX MNXR109245.
- H+ + Decanoyl-ACP + Malonyl-acyl-carrierprotein- -> CO2 + 3-oxododecanoyl-acp + ACP in the cytosol. Decanoyl-[acyl-carrier protein]:malonyl-[acyl-carrier-protein] C-acyltransferase (decarboxylating) (EC 2.3.1.179, 2.3.1.41), encoded by NZ_DS499514_1_3 or NZ_DS499546_1_41 or NZ_DS499546_1_44. KEGG R04963; MetaNetX MNXR109254.
- H+ + Hexanoyl-ACP + Malonyl-acyl-carrierprotein- -> CO2 + 3-oxooctanoyl-acp + ACP in the cytosol. hexanoyl-[acyl-carrier protein]:malonyl-[acyl-carrier-protein] C-acyltransferase (decarboxylating) (EC 2.3.1.179, 2.3.1.41), encoded by NZ_DS499514_1_3 or NZ_DS499546_1_41 or NZ_DS499546_1_44. KEGG R04957; MetaNetX MNXR109248.
- H+ + Acetyl-CoA + Malonyl-acyl-carrierprotein- -> CO2 + CoA + Acetoacetyl-ACP in the cytosol. beta-ketoacyl-ACP synthase (2) (EC 2.3.1.180), encoded by NZ_DS499546_1_41. KEGG R10707; MetaNetX MNXR100913.
- Acetyl-CoA + Carboxybiotin-carboxyl-carrier protein -> Malonyl-CoA + Holo-[carboxylase] in the cytosol. Acetyl-CoA:carbon-dioxide ligase (ADP-forming) (EC 2.1.3.15), encoded by NZ_DS499546_1_48 and NZ_DS499546_1_49. KEGG R04386; MetaNetX MNXR95220.
- Acetyl-CoA + dTDP-4-amino-4,6-dideoxy-D-galactose -> H+ + CoA + dTDP-4-acetamido-4,6-dideoxy-D-galactose in the cytosol. dTDP-4-amino-4,6-dideoxy-D-glucose acetyltransferase (EC 4.6.1.12), encoded by NZ_DS499531_1_9 or NZ_DS499546_1_40. KEGG R10142; MetaNetX MNXR104757.

Genes: NZ_DS499546_1_48, NZ_DS499546_1_49, NZ_DS499514_1_3, NZ_DS499546_1_41, NZ_DS499546_1_44, NZ_DS499546_1_40, NZ_DS499531_1_9